Path2Models BMID000000141613: Selenocompound metabolism
Organism: Thermoanaerobacter wiegelii Rt8.B1
7 reactions and 7 genes.
The model assigns no subsystems; reactions are grouped by the KEGG pathway of their KEGG reaction, so a group may be only a fragment of its pathway. Arrows are two-way because the pipeline did not curate directions.

1. Hydrogen selenide:NADP+ oxidoreductase (MNXR15372_i), EC 1.8.1.2, 1.8.1.9
   2 H(+) + 3 H2O + 3 NADP(+) + hydrogen selenide <=> 5 H(+) + selenous acid + 3 NADPH  (intracellular)
   Genes: Thewi_2202

2. Selenomethionine:tRNAMet ligase (AMP-forming) (MNXR59708_i), EC 6.1.1.10
   diphosphate(3-) + AMP + Sem-tRNA(Met) <=> L-selenomethionine + ATP + tRNA(Met)  (intracellular)
   Genes: Thewi_0121

3. Selenomethionine methanethiol-lyase (deaminating) (MNXR59707_i), EC 4.4.1.1, 4.4.1.11
   NH4(+) + 2-oxobutanoate + methylselenol <=> L-selenomethionine + H2O  (intracellular)
   Genes: Thewi_1511 or Thewi_1526

4. 5-methyltetrahydropteroyltri-L-glutamate:L-selenohomocysteine Se-methyltransferase (MNXR61122_i), EC 2.1.1.13, 2.1.1.14
   5 H(+) + L-selenomethionine + tetrahydropteroyltri-L-glutamate(4-) <=> 5 H(+) + selenohomocysteine + 5-methyltetrahydropteroyltri-L-glutamate(4-)  (intracellular)
   Genes: Thewi_1765

5. L-selenocysteine selenide-lyase (L-alanine-forming) (MNXR57189_i), EC 4.4.1.16
   H(+) + L-alanine zwitterion + an oxidized electron acceptor + hydrogen selenide <=> AH2 + L-selenocysteine zwitterion  (intracellular)
   Genes: Thewi_0424 or Thewi_2630

6. Se-methyl-L-selenocysteine methaneselenol-lyase (deaminating; pyruvate-forming) (MNXR61123_i), EC 4.4.1.16
   H2O + Se-methyl-L-selenocysteine zwitterion <=> NH4(+) + pyruvate + methylselenol  (intracellular)
   Genes: Thewi_0424 or Thewi_2630

7. methaneselenol:NADP+ oxidoreductase (MNXR61128_i), EC 1.8.1.9
   2 H2O + 2 NADP(+) + methylselenol <=> 2 H(+) + Methylselenic acid + 2 NADPH  (intracellular)
   Genes: Thewi_2202